AGORA2 Escherichia coli KTE106: Transport, periplasmatic (part 3 of 6)
Organism: Escherichia coli KTE106
1138 reactions.

reaction | equation | compartment | EC | gene rule | PMID
CTBTtpp: Crotonobetaine transport, periplasmatic | crotonobetaine [cytosol] -> crotonobetaine [periplasm] | several | - | - | -
CU2tex: Cu2+ diffusion extracellular to periplasm | Cu2+ [extracellular space] <-> Cu2+ [periplasm] | several | - | - | -
Cuabcpp: Copper transport via ABC system, periplasmatic | ATP [cytosol] + Cu2+ [periplasm] + H2O [cytosol] -> ADP [cytosol] + Cu2+ [cytosol] + H+ [cytosol] + phosphate [cytosol] | several | - | - | -
Cut1pp: Copper export via ATPase, periplasmatic | ATP [cytosol] + Cu2+ [cytosol] + H2O [cytosol] -> ADP [cytosol] + Cu2+ [periplasm] + H+ [cytosol] + phosphate [cytosol] | several | - | - | -
CVM1GLUCtex: cerivastatin-M1-glucuronide diffusion extracellular to periplasm | cerivastatin-M1-glucuronide [extracellular space] <-> cerivastatin-M1-glucuronide [periplasm] | several | - | - | -
CVM1GLUCt2pp: Glucuronate transport in via proton symport cerivastatin-M1-glucuronide, periplasmatic | cerivastatin-M1-glucuronide [periplasm] + H+ [periplasm] -> cerivastatin-M1-glucuronide [cytosol] + H+ [cytosol] | several | - | - | -
CVM23GLUCtex: cerivastatin-M23-glucuronide diffusion extracellular to periplasm | cerivastatin-M23-glucuronide [extracellular space] <-> cerivastatin-M23-glucuronide [periplasm] | several | - | - | -
CVM23GLUCt2pp: Glucuronate transport in via proton symport cerivastatin-M23-glucuronide, periplasmatic | cerivastatin-M23-glucuronide [periplasm] + H+ [periplasm] -> cerivastatin-M23-glucuronide [cytosol] + H+ [cytosol] | several | - | - | -
CYTDtex: Cytidine diffusion extracellular to periplasm | Cytidine [extracellular space] <-> Cytidine [periplasm] | several | - | - | -
CYTDt2rpp: Cytidine Transport in via Proton Symport, Reversible, periplasmatic | Cytidine [periplasm] + H+ [periplasm] <-> Cytidine [cytosol] + H+ [cytosol] | several | - | - | -
DAA_GLCtex: Deaminated Amiodarone Glucuronide (M14) diffusion extracellular to periplasm | Deaminated Amiodarone Glucuronide (M14) [extracellular space] <-> Deaminated Amiodarone Glucuronide (M14) [periplasm] | several | - | - | -
DAA_GLCt2pp: Glucuronate transport in via proton symport Deaminated Amiodarone Glucuronide (M14), periplasmatic | Deaminated Amiodarone Glucuronide (M14) [periplasm] + H+ [periplasm] -> Deaminated Amiodarone Glucuronide (M14) [cytosol] + H+ [cytosol] | several | - | - | -
DAAtepp: beta-glucuronidase reaction product export Deaminated Amiodarone (M5), periplasmatic | Deaminated Amiodarone (M5) [cytosol] -> Deaminated Amiodarone (M5) [periplasm] | several | - | - | -
DAAtex: Deaminated Amiodarone (M5) diffusion extracellular to periplasm | Deaminated Amiodarone (M5) [extracellular space] <-> Deaminated Amiodarone (M5) [periplasm] | several | - | - | -
DAD_2tex: 2-deoxyadenosine diffusion extracellular to periplasm | 2-deoxyadenosine [extracellular space] <-> 2-deoxyadenosine [periplasm] | several | - | - | -
DADNt2rpp: deoxyadenosine transport in via proton symport reversible, periplasmatic | 2-deoxyadenosine [periplasm] + H+ [periplasm] <-> 2-deoxyadenosine [cytosol] + H+ [cytosol] | several | - | - | -
DCF_GLCtex: Diclofenac Acyl Glucuronide diffusion extracellular to periplasm | Diclofenac Acyl Glucuronide [extracellular space] <-> Diclofenac Acyl Glucuronide [periplasm] | several | - | - | -
DCF_GLCt2pp: Glucuronate transport in via proton symport Diclofenac Acyl Glucuronide, periplasmatic | Diclofenac Acyl Glucuronide [periplasm] + H+ [periplasm] -> Diclofenac Acyl Glucuronide [cytosol] + H+ [cytosol] | several | - | - | -
DCFtepp: beta-glucuronidase reaction product export Diclofenac, periplasmatic | Diclofenac [cytosol] -> Diclofenac [periplasm] | several | - | - | -
DCFtex: Diclofenac diffusion extracellular to periplasm | Diclofenac [extracellular space] <-> Diclofenac [periplasm] | several | - | - | -
DCHACtex: deoxycholic acid diffusion extracellular to periplasm | deoxycholic acid [extracellular space] <-> deoxycholic acid [periplasm] | several | - | - | -
DCYTtex: Deoxycytidine diffusion extracellular to periplasm | Deoxycytidine [extracellular space] <-> Deoxycytidine [periplasm] | several | - | - | -
DCYTt2rpp: deoxycytidine transport in via proton symport reversible, periplasmatic | Deoxycytidine [periplasm] + H+ [periplasm] <-> Deoxycytidine [cytosol] + H+ [cytosol] | several | - | - | -
DDEA_GLCtex: Di-N-Desethylamiodarone Glucuronide Conjugate (DDEA_Glc)  diffusion extracellular to periplasm | Di-N-Desethylamiodarone Glucuronide Conjugate (DDEA_Glc) [extracellular space] <-> Di-N-Desethylamiodarone Glucuronide Conjugate (DDEA_Glc) [periplasm] | several | - | - | -
DDEA_GLCt2pp: Glucuronate transport in via proton symport Di-N-Desethylamiodarone Glucuronide Conjugate (DDEA_Glc), periplasmatic | Di-N-Desethylamiodarone Glucuronide Conjugate (DDEA_Glc) [periplasm] + H+ [periplasm] -> Di-N-Desethylamiodarone Glucuronide Conjugate (DDEA_Glc) [cytosol] + H+ [cytosol] | several | - | - | -
DDEAtepp: beta-glucuronidase reaction product export Di-N-Desethylamiodarone (DDEA), periplasmatic | Di-N-Desethylamiodarone (DDEA) [cytosol] -> Di-N-Desethylamiodarone (DDEA) [periplasm] | several | - | - | -
DDEAtex: Di-N-Desethylamiodarone (DDEA)  diffusion extracellular to periplasm | Di-N-Desethylamiodarone (DDEA) [extracellular space] <-> Di-N-Desethylamiodarone (DDEA) [periplasm] | several | - | - | -
DES_ASTZL_GLCtex: Desmethylastemozole Glucuronide diffusion extracellular to periplasm | Desmethylastemozole Glucuronide [extracellular space] <-> Desmethylastemozole Glucuronide [periplasm] | several | - | - | -
DES_ASTZL_GLCt2pp: Glucuronate transport in via proton symport Desmethylastemozole Glucuronide, periplasmatic | Desmethylastemozole Glucuronide [periplasm] + H+ [periplasm] -> Desmethylastemozole Glucuronide [cytosol] + H+ [cytosol] | several | - | - | -
DES_ASTZLtepp: beta-glucuronidase reaction product export Desmethylastemizole, periplasmatic | Desmethylastemizole [cytosol] -> Desmethylastemizole [periplasm] | several | - | - | -
DES_ASTZLtex: Desmethylastemizole diffusion extracellular to periplasm | Desmethylastemizole [extracellular space] <-> Desmethylastemizole [periplasm] | several | - | - | -
DFDCYTDtex: Gemcitabine diffusion extracellular to periplasm | Gemcitabine [extracellular space] <-> Gemcitabine [periplasm] | several | - | - | -
DFDCYTDDepp: Cytidine Deaminase (Gemcitabine), periplasmatic | Gemcitabine + H2O + H+ -> 2,2-Difluorodeoxyuridine + Ammonium | periplasm | - | - | -
DFDURItex: 2,2-Difluorodeoxyuridine diffusion extracellular to periplasm | 2,2-Difluorodeoxyuridine [extracellular space] <-> 2,2-Difluorodeoxyuridine [periplasm] | several | - | - | -
DGCHOLtex: glycochenodeoxycholate diffusion extracellular to periplasm | glycochenodeoxycholate [extracellular space] <-> glycochenodeoxycholate [periplasm] | several | - | - | -
DGSNtex: Deoxyguanosine diffusion extracellular to periplasm | Deoxyguanosine [extracellular space] <-> Deoxyguanosine [periplasm] | several | - | - | -
DGSNt2pp: deoxyguanosine transport in via proton symport, periplasmatic | Deoxyguanosine [periplasm] + H+ [periplasm] -> Deoxyguanosine [cytosol] + H+ [cytosol] | several | - | - | -
DH5FURAtex: 5,6-Dihydro-5-fluorouracil diffusion extracellular to periplasm | 5,6-Dihydro-5-fluorouracil [extracellular space] <-> 5,6-Dihydro-5-fluorouracil [periplasm] | several | - | - | -
DH5FURAtpp: 5,6-Dihydro 5-Fluoro Uracil Transport via Faciliated Diffusion, periplasmatic | 5,6-Dihydro-5-fluorouracil [periplasm] <-> 5,6-Dihydro-5-fluorouracil [cytosol] | several | - | - | -
DIGOXIN_GLCtex: Digoxin 16-Glucuronide diffusion extracellular to periplasm | Digoxin 16-Glucuronide [extracellular space] <-> Digoxin 16-Glucuronide [periplasm] | several | - | - | -
DIGOXIN_GLCt2pp: Glucuronate transport in via proton symport Digoxin 16-Glucuronide, periplasmatic | Digoxin 16-Glucuronide [periplasm] + H+ [periplasm] -> Digoxin 16-Glucuronide [cytosol] + H+ [cytosol] | several | - | - | -
DIGOXINtepp: beta-glucuronidase reaction product export Digoxin, periplasmatic | Digoxin [cytosol] -> Digoxin [periplasm] | several | - | - | -
DIGOXINtex: Digoxin diffusion extracellular to periplasm | Digoxin [extracellular space] <-> Digoxin [periplasm] | several | - | - | -
DINtex: Deoxyinosine diffusion extracellular to periplasm | Deoxyinosine [extracellular space] <-> Deoxyinosine [periplasm] | several | - | - | -
DINSt2pp: deoxyinosine transport in via proton symport, periplasmatic | Deoxyinosine [periplasm] + H+ [periplasm] -> Deoxyinosine [cytosol] + H+ [cytosol] | several | - | - | -
DLB_GLCtex: Deleobuvir Glucuronide diffusion extracellular to periplasm | Deleobuvir Glucuronide [extracellular space] <-> Deleobuvir Glucuronide [periplasm] | several | - | - | -
DLB_GLCt2pp: Glucuronate transport in via proton symport Deleobuvir Glucuronide, periplasmatic | Deleobuvir Glucuronide [periplasm] + H+ [periplasm] -> Deleobuvir Glucuronide [cytosol] + H+ [cytosol] | several | - | - | -
DLBtepp: beta-glucuronidase reaction product export Deleobuvir, periplasmatic | Deleobuvir [cytosol] -> Deleobuvir [periplasm] | several | - | - | -
DLBtex: Deleobuvir diffusion extracellular to periplasm | Deleobuvir [extracellular space] <-> Deleobuvir [periplasm] | several | - | - | -
DMAtex: Dimethylamine diffusion extracellular to periplasm | Dimethylamine [extracellular space] <-> Dimethylamine [periplasm] | several | - | - | -
DMAt2rpp: Dimethylamine transport via proton symport, reversible, periplasmatic | Dimethylamine [periplasm] + H+ [periplasm] <-> Dimethylamine [cytosol] + H+ [cytosol] | several | - | - | -
DMSOtex: Dimethyl sulfoxide diffusion extracellular to periplasm | Dimethyl sulfoxide [extracellular space] <-> Dimethyl sulfoxide [periplasm] | several | - | - | -
DMStex: Dimethyl sulfide diffusion extracellular to periplasm | Dimethyl sulfide [extracellular space] <-> Dimethyl sulfide [periplasm] | several | - | - | -
DNPZ_5DEStepp: beta-glucuronidase reaction product export 5-O-Desmethyl Donepezil, periplasmatic | 5-O-Desmethyl Donepezil [cytosol] -> 5-O-Desmethyl Donepezil [periplasm] | several | - | - | -
DNPZ_5DEStex: 5-O-Desmethyl Donepezil diffusion extracellular to periplasm | 5-O-Desmethyl Donepezil [extracellular space] <-> 5-O-Desmethyl Donepezil [periplasm] | several | - | - | -
DNPZ_6DEStepp: beta-glucuronidase reaction product export 6-O-Desmethyldonepezil, periplasmatic | 6-O-Desmethyldonepezil [cytosol] -> 6-O-Desmethyldonepezil [periplasm] | several | - | - | -
DNPZ_6DEStex: 6-O-Desmethyldonepezil diffusion extracellular to periplasm | 6-O-Desmethyldonepezil [extracellular space] <-> 6-O-Desmethyldonepezil [periplasm] | several | - | - | -
DNPZ_M11tex: Donepezil Metabolite M11 diffusion extracellular to periplasm | Donepezil Metabolite M11 [extracellular space] <-> Donepezil Metabolite M11 [periplasm] | several | - | - | -
DNPZ_M11t2pp: Glucuronate transport in via proton symport Donepezil Metabolite M11, periplasmatic | Donepezil Metabolite M11 [periplasm] + H+ [periplasm] -> Donepezil Metabolite M11 [cytosol] + H+ [cytosol] | several | - | - | -
DNPZ_M12tex: Donepezil Metabolite M12 diffusion extracellular to periplasm | Donepezil Metabolite M12 [extracellular space] <-> Donepezil Metabolite M12 [periplasm] | several | - | - | -
DNPZ_M12t2pp: Glucuronate transport in via proton symport Donepezil Metabolite M12, periplasmatic | Donepezil Metabolite M12 [periplasm] + H+ [periplasm] -> Donepezil Metabolite M12 [cytosol] + H+ [cytosol] | several | - | - | -
DNPZ_M13tex: Donepezil Metabolite M13 diffusion extracellular to periplasm | Donepezil Metabolite M13 [extracellular space] <-> Donepezil Metabolite M13 [periplasm] | several | - | - | -
DNPZ_M13t2pp: Glucuronate transport in via proton symport Donepezil Metabolite M13, periplasmatic | Donepezil Metabolite M13 [periplasm] + H+ [periplasm] -> Donepezil Metabolite M13 [cytosol] + H+ [cytosol] | several | - | - | -
DNPZ_M14tex: Donepezil Metabolite M14 diffusion extracellular to periplasm | Donepezil Metabolite M14 [extracellular space] <-> Donepezil Metabolite M14 [periplasm] | several | - | - | -
DNPZ_M14t2pp: Glucuronate transport in via proton symport Donepezil Metabolite M14, periplasmatic | Donepezil Metabolite M14 [periplasm] + H+ [periplasm] -> Donepezil Metabolite M14 [cytosol] + H+ [cytosol] | several | - | - | -
DNPZ_M9tepp: beta-glucuronidase reaction product export Donepezil Metabolite M9, periplasmatic | Donepezil Metabolite M9 [cytosol] -> Donepezil Metabolite M9 [periplasm] | several | - | - | -
DNPZ_M9tex: Donepezil Metabolite M9 diffusion extracellular to periplasm | Donepezil Metabolite M9 [extracellular space] <-> Donepezil Metabolite M9 [periplasm] | several | - | - | -
DOH_ETR_GLCtex: Etravarine Dihydroxylated Glucuronide diffusion extracellular to periplasm | Etravarine Dihydroxylated Glucuronide [extracellular space] <-> Etravarine Dihydroxylated Glucuronide [periplasm] | several | - | - | -
DOH_ETR_GLCt2pp: Glucuronate transport in via proton symport Etravarine Dihydroxylated Glucuronide, periplasmatic | Etravarine Dihydroxylated Glucuronide [periplasm] + H+ [periplasm] -> Etravarine Dihydroxylated Glucuronide [cytosol] + H+ [cytosol] | several | - | - | -
DOH_ETRtepp: beta-glucuronidase reaction product export Etravarine Dihydroxylated (M4  M5  M6), periplasmatic | Etravarine Dihydroxylated (M4, M5, M6) [cytosol] -> Etravarine Dihydroxylated (M4, M5, M6) [periplasm] | several | - | - | -
DOH_ETRtex: Etravarine Dihydroxylated (M4, M5, M6) diffusion extracellular to periplasm | Etravarine Dihydroxylated (M4, M5, M6) [extracellular space] <-> Etravarine Dihydroxylated (M4, M5, M6) [periplasm] | several | - | - | -
DOH_VCZ_GLCtex: Dihydroxyvoriconazole Glucuronide diffusion extracellular to periplasm | Dihydroxyvoriconazole Glucuronide [extracellular space] <-> Dihydroxyvoriconazole Glucuronide [periplasm] | several | - | - | -
DOH_VCZ_GLCt2pp: Glucuronate transport in via proton symport Dihydroxyvoriconazole Glucuronide, periplasmatic | Dihydroxyvoriconazole Glucuronide [periplasm] + H+ [periplasm] -> Dihydroxyvoriconazole Glucuronide [cytosol] + H+ [cytosol] | several | - | - | -
DOH_VCZtepp: beta-glucuronidase reaction product export Dihydroxyvoriconazole, periplasmatic | Dihydroxyvoriconazole [cytosol] -> Dihydroxyvoriconazole [periplasm] | several | - | - | -
DOH_VCZtex: Dihydroxyvoriconazole diffusion extracellular to periplasm | Dihydroxyvoriconazole [extracellular space] <-> Dihydroxyvoriconazole [periplasm] | several | - | - | -
DRIBtex: 2-deoxy-D-ribose diffusion extracellular to periplasm | 2-deoxy-D-ribose [extracellular space] <-> 2-deoxy-D-ribose [periplasm] | several | - | - | -
DRIBabcpp: Deoxyribose transport via ABC system, periplasmatic | ATP [cytosol] + 2-deoxy-D-ribose [periplasm] + H2O [cytosol] -> ADP [cytosol] + 2-deoxy-D-ribose [cytosol] + H+ [cytosol] + phosphate [cytosol] | several | - | - | -
DURItex: Deoxyuridine diffusion extracellular to periplasm | Deoxyuridine [extracellular space] <-> Deoxyuridine [periplasm] | several | - | - | -
DURIt2pp: deoxyuridine transport in via proton symport, periplasmatic | Deoxyuridine [periplasm] + H+ [periplasm] -> Deoxyuridine [cytosol] + H+ [cytosol] | several | - | - | -
DXO_GLCtex: Dextrorphan O-Glucuronide diffusion extracellular to periplasm | Dextrorphan O-Glucuronide [extracellular space] <-> Dextrorphan O-Glucuronide [periplasm] | several | - | - | -
DXO_GLCt2pp: Glucuronate transport in via proton symport Dextrorphan O-Glucuronide, periplasmatic | Dextrorphan O-Glucuronide [periplasm] + H+ [periplasm] -> Dextrorphan O-Glucuronide [cytosol] + H+ [cytosol] | several | - | - | -
DXOtepp: beta-glucuronidase reaction product export Dextrorphan, periplasmatic | Dextrorphan [cytosol] -> Dextrorphan [periplasm] | several | - | - | -
DXOtex: Dextrorphan diffusion extracellular to periplasm | Dextrorphan [extracellular space] <-> Dextrorphan [periplasm] | several | - | - | -
EFV_GLCtex: Efavirenz Glucuronide diffusion extracellular to periplasm | Efavirenz Glucuronide [extracellular space] <-> Efavirenz Glucuronide [periplasm] | several | - | - | -
EFV_GLCt2pp: Glucuronate transport in via proton symport Efavirenz Glucuronide, periplasmatic | Efavirenz Glucuronide [periplasm] + H+ [periplasm] -> Efavirenz Glucuronide [cytosol] + H+ [cytosol] | several | - | - | -
EFVtepp: beta-glucuronidase reaction product export Efavirenz, periplasmatic | Efavirenz [cytosol] -> Efavirenz [periplasm] | several | - | - | -
EFVtex: Efavirenz diffusion extracellular to periplasm | Efavirenz [extracellular space] <-> Efavirenz [periplasm] | several | - | - | -
ELTR_GLCtex: Eltrombopag Glucuronide (M2) diffusion extracellular to periplasm | Eltrombopag Glucuronide (M2) [extracellular space] <-> Eltrombopag Glucuronide (M2) [periplasm] | several | - | - | -
ELTR_GLCt2pp: Glucuronate transport in via proton symport Eltrombopag Glucuronide (M2), periplasmatic | Eltrombopag Glucuronide (M2) [periplasm] + H+ [periplasm] -> Eltrombopag Glucuronide (M2) [cytosol] + H+ [cytosol] | several | - | - | -
ELTR_M3tex: Eltrombopag M3 (Glucuronide Conjugate) diffusion extracellular to periplasm | Eltrombopag M3 (Glucuronide Conjugate) [extracellular space] <-> Eltrombopag M3 (Glucuronide Conjugate) [periplasm] | several | - | - | -
ELTR_M3t2pp: Glucuronate transport in via proton symport Eltrombopag M3 (Glucuronide Conjugate), periplasmatic | Eltrombopag M3 (Glucuronide Conjugate) [periplasm] + H+ [periplasm] -> Eltrombopag M3 (Glucuronide Conjugate) [cytosol] + H+ [cytosol] | several | - | - | -
ELTR_M4tex: Eltrombopag M4 (Glucuronide Conjugate) diffusion extracellular to periplasm | Eltrombopag M4 (Glucuronide Conjugate) [extracellular space] <-> Eltrombopag M4 (Glucuronide Conjugate) [periplasm] | several | - | - | -
ELTR_M4t2pp: Glucuronate transport in via proton symport Eltrombopag M4 (Glucuronide Conjugate), periplasmatic | Eltrombopag M4 (Glucuronide Conjugate) [periplasm] + H+ [periplasm] -> Eltrombopag M4 (Glucuronide Conjugate) [cytosol] + H+ [cytosol] | several | - | - | -
ELTRtepp: beta-glucuronidase reaction product export Eltrombopag, periplasmatic | Eltrombopag [cytosol] -> Eltrombopag [periplasm] | several | - | - | -
ELTRtex: Eltrombopag diffusion extracellular to periplasm | Eltrombopag [extracellular space] <-> Eltrombopag [periplasm] | several | - | - | -
ESTRADIOLGLCtex: 17beta-estradiol 3-glucosiduronic acid diffusion extracellular to periplasm | 17beta-estradiol 3-glucosiduronic acid [extracellular space] <-> 17beta-estradiol 3-glucosiduronic acid [periplasm] | several | - | - | -
ESTRADIOLGLCt2ipp: Glucuronate transport in via proton symport estradiol-17-glucuronide, periplasmatic | 17beta-estradiol 3-glucosiduronic acid [periplasm] + H+ [periplasm] -> 17beta-estradiol 3-glucosiduronic acid [cytosol] + H+ [cytosol] | several | - | - | -
ESTRADIOLtepp: beta-glucuronidase reaction product export estradiol, periplasmatic | Estradiol c [cytosol] -> Estradiol c [periplasm] | several | - | - | -
ESTRADIOLtex: estradiol diffusion extracellular to periplasm | Estradiol c [extracellular space] <-> Estradiol c [periplasm] | several | - | - | -
ESTRIOLGLCtex: 16-Glucuronide-estriol diffusion extracellular to periplasm | 16-Glucuronide-estriol [extracellular space] <-> 16-Glucuronide-estriol [periplasm] | several | - | - | -
ESTRIOLGLCt2pp: Glucuronate transport in via proton symport estriol-16-glucuronide, periplasmatic | 16-Glucuronide-estriol [periplasm] + H+ [periplasm] -> 16-Glucuronide-estriol [cytosol] + H+ [cytosol] | several | - | - | -
ESTRIOLtepp: beta-glucuronidase reaction product export estriol, periplasmatic | Estriol c [cytosol] -> Estriol c [periplasm] | several | - | - | -
ESTRIOLtex: estriol diffusion extracellular to periplasm | Estriol c [extracellular space] <-> Estriol c [periplasm] | several | - | - | -
ESTRONEGLCtex: estrone 3-glucosiduronic acid diffusion extracellular to periplasm | estrone 3-glucosiduronic acid [extracellular space] <-> estrone 3-glucosiduronic acid [periplasm] | several | - | - | -
ESTRONEGLCt2pp: Glucuronate transport in via proton symport Estrone-3-glucuronide, periplasmatic | estrone 3-glucosiduronic acid [periplasm] + H+ [periplasm] -> estrone 3-glucosiduronic acid [cytosol] + H+ [cytosol] | several | - | - | -
ESTRONEtex: estrone diffusion extracellular to periplasm | Estrone cytosol [extracellular space] <-> Estrone cytosol [periplasm] | several | - | - | -
ESTRONEtpp: beta-glucuronidase reaction product export estrone, periplasmatic | Estrone cytosol [cytosol] -> Estrone cytosol [periplasm] | several | - | - | -
ETHAtex: etha[c] diffusion extracellular to periplasm | Ethanolamine [extracellular space] <-> Ethanolamine [periplasm] | several | - | - | -
ETHAt2pp: Ethanolamine transport in via proton symport, periplasmatic | Ethanolamine [periplasm] + H+ [periplasm] -> Ethanolamine [cytosol] + H+ [cytosol] | several | - | - | -
ETHSO3tex: ethanesulfonate diffusion extracellular to periplasm | ethanesulfonate [extracellular space] <-> ethanesulfonate [periplasm] | several | - | - | -
ETHSO3abcpp: ethanesulfonate transport via ABC system, periplasmatic | ATP [cytosol] + ethanesulfonate [periplasm] + H2O [cytosol] -> ADP [cytosol] + ethanesulfonate [cytosol] + H+ [cytosol] + phosphate [cytosol] | several | - | - | -
ETOHtex: ethanol diffusion extracellular to periplasm | Ethanol [extracellular space] <-> Ethanol [periplasm] | several | - | - | -
ETOHt2rpp: ethanol reversible transport via proton symport, periplasmatic | Ethanol [periplasm] + H+ [periplasm] <-> Ethanol [cytosol] + H+ [cytosol] | several | - | - | -
EZTMB_GLCtex: Ezetimibe Glucuronide diffusion extracellular to periplasm | Ezetimibe Glucuronide [extracellular space] <-> Ezetimibe Glucuronide [periplasm] | several | - | - | -
EZTMB_GLCt2pp: Glucuronate transport in via proton symport Ezetimibe Glucuronide, periplasmatic | Ezetimibe Glucuronide [periplasm] + H+ [periplasm] -> Ezetimibe Glucuronide [cytosol] + H+ [cytosol] | several | - | - | -
EZTMBtepp: beta-glucuronidase reaction product export Ezetimibe, periplasmatic | Ezetimibe [cytosol] -> Ezetimibe [periplasm] | several | - | - | -
EZTMBtex: Ezetimibe diffusion extracellular to periplasm | Ezetimibe [extracellular space] <-> Ezetimibe [periplasm] | several | - | - | -
FALDtex: formaldehyde diffusion extracellular to periplasm | formaldehyde [extracellular space] <-> formaldehyde [periplasm] | several | - | - | -
r1421pp: Free Diffusion, periplasmatic | formaldehyde [periplasm] <-> formaldehyde [cytosol] | several | - | - | -
FCSNtex: 5-Fluorocytosine diffusion extracellular to periplasm | 5-Fluorocytosine [extracellular space] <-> 5-Fluorocytosine [periplasm] | several | - | - | -
FCSNtpp: 5-fluorocytosine transport via Faciliated Diffusion, periplasmatic | 5-Fluorocytosine [periplasm] <-> 5-Fluorocytosine [cytosol] | several | - | - | -
FE2tex: Fe2+ diffusion extracellular to periplasm | Fe2+ [extracellular space] <-> Fe2+ [periplasm] | several | - | - | -
FE2abcpp: iron (II) transport via ABC system, periplasmatic | ATP [cytosol] + Fe2+ [periplasm] + H2O [cytosol] -> ADP [cytosol] + Fe2+ [cytosol] + H+ [cytosol] + phosphate [cytosol] | several | - | - | -
FE3tex: Fe3+ diffusion extracellular to periplasm | Fe3+ [extracellular space] <-> Fe3+ [periplasm] | several | - | - | -
FE3abcpp: iron (III) transport via ABC system, periplasmatic | ATP [cytosol] + Fe3+ [periplasm] + H2O [cytosol] -> ADP [cytosol] + Fe3+ [cytosol] + H+ [cytosol] + phosphate [cytosol] | several | 3.6.3.30 | - | -
FE3t4pp: iron III transport, periplasmatic | Fe3+ [periplasm] -> Fe3+ [cytosol] | several | - | - | -
FECRMtex: Ferrichrome diffusion extracellular to periplasm | Ferrichrome [extracellular space] <-> Ferrichrome [periplasm] | several | - | - | -
FECRMabcpp: Ferrichrome transport via ABC module, periplasmatic | ATP [cytosol] + Ferrichrome [periplasm] + H2O [cytosol] -> ADP [cytosol] + Ferrichrome [cytosol] + H+ [cytosol] + phosphate [cytosol] | several | 3.6.3.34 | - | -
FOLtepp: Folate secretion, periplasmatic | Folate [cytosol] -> Folate [periplasm] | several | - | - | -
FOLtex: Folate diffusion extracellular to periplasm | Folate [extracellular space] <-> Folate [periplasm] | several | - | - | -
FORtex: Formate diffusion extracellular to periplasm | Formate [extracellular space] <-> Formate [periplasm] | several | - | - | -
FORtpp: formate transport via diffusion, periplasmatic | Formate [periplasm] <-> Formate [cytosol] | several | - | - | -
FRUURtex: D-Fructuronate diffusion extracellular to periplasm | D-Fructuronate [extracellular space] <-> D-Fructuronate [periplasm] | several | - | - | -
FRUURt2rpp: D-fructuronate transport via proton symport, reversible, periplasmatic | D-Fructuronate [periplasm] + H+ [periplasm] <-> D-Fructuronate [cytosol] + H+ [cytosol] | several | - | - | -
FRUtex: D-Fructose diffusion extracellular to periplasm | D-Fructose [extracellular space] <-> D-Fructose [periplasm] | several | - | - | -
FRUptspp: D-fructose transport via PEP:Pyr PTS, periplasmatic | D-Fructose [periplasm] + Phosphoenolpyruvate [cytosol] -> D-Fructose 1-phosphate [cytosol] + Pyruvate [cytosol] | several | - | - | -
FUC1P_Ltex: L-Fucose 1-phosphate diffusion extracellular to periplasm | L-Fucose 1-phosphate [extracellular space] <-> L-Fucose 1-phosphate [periplasm] | several | - | - | -
F1PPtpp: Fucose 1-phosphate transport via phosphate antiport, periplasmatic | L-Fucose 1-phosphate [periplasm] + 2 phosphate [cytosol] <-> L-Fucose 1-phosphate [cytosol] + 2 phosphate [periplasm] | several | - | - | -
FUMtex: Fumarate diffusion extracellular to periplasm | Fumarate [extracellular space] <-> Fumarate [periplasm] | several | - | - | -
FUMt2_2pp: Fumarate transport via proton symport (2 H), periplasmatic | Fumarate [periplasm] + 2 H+ [periplasm] -> Fumarate [cytosol] + 2 H+ [cytosol] | several | - | - | -
FUMtpp: Fumarate transport via diffusion, periplasmatic | Fumarate [cytosol] <-> Fumarate [periplasm] | several | - | - | -
FUMt2pp: fumarate irreversible transport via symport, periplasmatic | Fumarate [periplasm] + H+ [periplasm] -> Fumarate [cytosol] + H+ [cytosol] | several | - | - | -
FVSGLUCtex: fluvstatin-glucuronide diffusion extracellular to periplasm | fluvstatin-glucuronide [extracellular space] <-> fluvstatin-glucuronide [periplasm] | several | - | - | -
FVSGLUCt2pp: Glucuronate transport in via proton symport fluvstatin-glucuronide, periplasmatic | fluvstatin-glucuronide [periplasm] + H+ [periplasm] -> fluvstatin-glucuronide [cytosol] + H+ [cytosol] | several | - | - | -
FVSTETGLUtex: des-isopropyl-dihydro-fluvastatin-tetranor-glucuronide diffusion extracellular to periplasm | des-isopropyl-dihydro-fluvastatin-tetranor-glucuronide [extracellular space] <-> des-isopropyl-dihydro-fluvastatin-tetranor-glucuronide [periplasm] | several | - | - | -
FVSTETGLUt2pp: Glucuronate transport in via proton symport des-isopropyl-dihydro-fluvastatin-tetranor-glucuronide, periplasmatic | des-isopropyl-dihydro-fluvastatin-tetranor-glucuronide [periplasm] + H+ [periplasm] -> des-isopropyl-dihydro-fluvastatin-tetranor-glucuronide [cytosol] + H+ [cytosol] | several | - | - | -
FVSTETtepp: beta-glucuronidase reaction product export des-isopropyl-dihydro-fluvastatin-tetranor, periplasmatic | des-isopropyl-dihydro-fluvastatin-tetranor [cytosol] -> des-isopropyl-dihydro-fluvastatin-tetranor [periplasm] | several | - | - | -
FVSTETtex: des-isopropyl-dihydro-fluvastatin-tetranor diffusion extracellular to periplasm | des-isopropyl-dihydro-fluvastatin-tetranor [extracellular space] <-> des-isopropyl-dihydro-fluvastatin-tetranor [periplasm] | several | - | - | -
FVStepp: beta-glucuronidase reaction product export fluvastatin, periplasmatic | fluvastatin [cytosol] -> fluvastatin [periplasm] | several | - | - | -
FVStex: fluvastatin diffusion extracellular to periplasm | fluvastatin [extracellular space] <-> fluvastatin [periplasm] | several | - | - | -
G6Ptex: D-Glucose 6-phosphate diffusion extracellular to periplasm | D-Glucose 6-phosphate [extracellular space] <-> D-Glucose 6-phosphate [periplasm] | several | - | - | -
G6Pt6_2pp: Glucose-6-phosphate transport via phosphate antiport, periplasmatic | D-Glucose 6-phosphate [periplasm] + 2 phosphate [cytosol] -> D-Glucose 6-phosphate [cytosol] + 2 phosphate [periplasm] | several | - | - | -
GALCTN_Dtex: D-Galactonate diffusion extracellular to periplasm | D-Galactonate [extracellular space] <-> D-Galactonate [periplasm] | several | - | - | -
GALCTNt2rpp: D-galactonate transport via proton symport, reversible, periplasmatic | D-Galactonate [periplasm] + H+ [periplasm] <-> D-Galactonate [cytosol] + H+ [cytosol] | several | - | - | -
GALCT_Dtex: D-Galactarate diffusion extracellular to periplasm | D-Galactarate [extracellular space] <-> D-Galactarate [periplasm] | several | - | - | -
GALACtpp: galactarate transport in via proton symport, periplasmatic | D-Galactarate [periplasm] + H+ [periplasm] <-> D-Galactarate [cytosol] + H+ [cytosol] | several | - | - | -
GALTtex: galactitol diffusion extracellular to periplasm | galactitol [extracellular space] <-> galactitol [periplasm] | several | - | - | -
GALTptspp: Galactitol transport via PEP:Pyr PTS, periplasmatic | galactitol [periplasm] + Phosphoenolpyruvate [cytosol] -> Galactitol 1-phosphate [cytosol] + Pyruvate [cytosol] | several | - | - | -
GALURt2rpp: galacturonate transport in via proton symport, periplasmatic | D-Galacturonate [cytosol] + H+ [cytosol] <-> D-Galacturonate [periplasm] + H+ [periplasm] | several | - | - | -
GALURtex: D-Galacturonate diffusion extracellular to periplasm | D-Galacturonate [extracellular space] <-> D-Galacturonate [periplasm] | several | - | - | -
GALtex: D-Galactose diffusion extracellular to periplasm | D-Galactose [extracellular space] <-> D-Galactose [periplasm] | several | - | - | -
GALabcpp: D-galactose transport via ABC system, periplasmatic | ATP [cytosol] + D-Galactose [periplasm] + H2O [cytosol] -> ADP [cytosol] + D-Galactose [cytosol] + H+ [cytosol] + phosphate [cytosol] | several | 3.6.3.17 | - | -
GALt1rpp: Galactose Transport (Uniport), periplasmatic | D-Galactose [periplasm] <-> D-Galactose [cytosol] | several | - | - | -
GALt2_2ipp: D-Galactose Transport via Proton Symport, periplasmatic | D-Galactose [periplasm] + 2 H+ [periplasm] -> D-Galactose [cytosol] + 2 H+ [cytosol] | several | - | - | -
GAMtex: D-Glucosamine diffusion extracellular to periplasm | D-Glucosamine [extracellular space] <-> D-Glucosamine [periplasm] | several | - | - | -
GAMptspp: D-glucosamine transport via PEP:Pyr PTS, periplasmatic | D-Glucosamine [periplasm] + Phosphoenolpyruvate [cytosol] -> D-Glucosamine 6-phosphate [cytosol] + Pyruvate [cytosol] | several | - | - | -
GBBTNtpp: gamma-butyrobetaine transport, periplasmatic | gamma-butyrobetaine [cytosol] -> gamma-butyrobetaine [periplasm] | several | - | - | -
GCHOLAtex: Glycocholate diffusion extracellular to periplasm | glycocholate [extracellular space] <-> glycocholate [periplasm] | several | - | - | -
GLC3MEACPtex: glucuronide-conjugate of 3-methoxy-acetaminophen diffusion extracellular to periplasm | glucuronide-conjugate of 3-methoxy-acetaminophen [extracellular space] <-> glucuronide-conjugate of 3-methoxy-acetaminophen [periplasm] | several | - | - | -
GLC3MEACPt2pp: Glucuronate transport in via proton symport glucuronide-conjugate of 3-methoxy-acetaminophen, periplasmatic | glucuronide-conjugate of 3-methoxy-acetaminophen [periplasm] + H+ [periplasm] -> glucuronide-conjugate of 3-methoxy-acetaminophen [cytosol] + H+ [cytosol] | several | - | - | -
GLCNtex: D-gluconate diffusion extracellular to periplasm | D-gluconate [extracellular space] <-> D-gluconate [periplasm] | several | - | - | -
GLCNt2rpp: D-gluconate transport via proton symport, reversible, periplasmatic | D-gluconate [periplasm] + H+ [periplasm] <-> D-gluconate [cytosol] + H+ [cytosol] | several | - | - | -
GLCRtex: D-glucarate(2-) diffusion extracellular to periplasm | D-glucarate(2-) [extracellular space] <-> D-glucarate(2-) [periplasm] | several | - | - | -
GLCRt2pp: glucarate transport in via proton symport, periplasmatic | D-glucarate(2-) [periplasm] + H+ [periplasm] <-> D-glucarate(2-) [cytosol] + H+ [cytosol] | several | - | - | -
GLCURtex: D-glucuronate diffusion extracellular to periplasm | D-glucuronate [extracellular space] <-> D-glucuronate [periplasm] | several | - | - | -
GLCURt2rpp: glucuronate transport in via proton symport, periplasmatic | D-glucuronate [periplasm] + H+ [periplasm] <-> D-glucuronate [cytosol] + H+ [cytosol] | several | - | - | -
GLC_Dtex: D-glucose diffusion extracellular to periplasm | D-glucose [extracellular space] <-> D-glucose [periplasm] | several | - | - | -
GLCabcpp: D-glucose transport via ABC system, periplasmatic | ATP [cytosol] + D-glucose [periplasm] + H2O [cytosol] -> ADP [cytosol] + D-glucose [cytosol] + H+ [cytosol] + phosphate [cytosol] | several | 3.6.3.17 | - | -
GLCptspp: D-glucose transport via PEP:Pyr PTS, periplasmatic | D-glucose [periplasm] + Phosphoenolpyruvate [cytosol] -> D-Glucose 6-phosphate [cytosol] + Pyruvate [cytosol] | several | - | - | -
GLN_Ltex: L-glutamine diffusion extracellular to periplasm | L-glutamine [extracellular space] <-> L-glutamine [periplasm] | several | - | - | -
GLNabcpp: L-glutamine transport via ABC system, periplasmatic | ATP [cytosol] + L-glutamine [periplasm] + H2O [cytosol] -> ADP [cytosol] + L-glutamine [cytosol] + H+ [cytosol] + phosphate [cytosol] | several | 3.6.3.21 | - | -
GLNt2rpp: L-glutamine reversible transport via proton symport, periplasmatic | L-glutamine [periplasm] + H+ [periplasm] <-> L-glutamine [cytosol] + H+ [cytosol] | several | - | - | -
GLTMN_GLCtex: Galantamine Glucuronide diffusion extracellular to periplasm | Galantamine Glucuronide [extracellular space] <-> Galantamine Glucuronide [periplasm] | several | - | - | -
GLTMN_GLCt2pp: Glucuronate transport in via proton symport Galantamine Glucuronide, periplasmatic | Galantamine Glucuronide [periplasm] + H+ [periplasm] -> Galantamine Glucuronide [cytosol] + H+ [cytosol] | several | - | - | -
GLTMNtepp: beta-glucuronidase reaction product export Galantamine, periplasmatic | Galantamine [cytosol] -> Galantamine [periplasm] | several | - | - | -
GLTMNtex: Galantamine diffusion extracellular to periplasm | Galantamine [extracellular space] <-> Galantamine [periplasm] | several | - | - | -
GLU_Ltex: L-glutamate diffusion extracellular to periplasm | L-glutamate [extracellular space] <-> L-glutamate [periplasm] | several | - | - | -
GLUabcpp: L-glutamate transport via ABC system, periplasmatic | ATP [cytosol] + L-glutamate [periplasm] + H2O [cytosol] -> ADP [cytosol] + L-glutamate [cytosol] + H+ [cytosol] + phosphate [cytosol] | several | 3.6.3.21 | - | -
GLUt2pp: L-glutamate transport in via proton symport, periplasmatic | L-glutamate [periplasm] + H+ [periplasm] -> L-glutamate [cytosol] + H+ [cytosol] | several | - | - | -
r1144pp: Major Facilitator (Mfs) Tcdb:2.A.18.6.3, periplasmatic | L-glutamate [periplasm] + Sodium [periplasm] -> L-glutamate [cytosol] + Sodium [cytosol] | several | - | - | -
GLYASNtex: Glycyl-L-asparagine diffusion extracellular to periplasm | Glycyl-L-asparagine [extracellular space] <-> Glycyl-L-asparagine [periplasm] | several | - | - | -
GLYASNabcpp: Glycyl-L-asparagine transport via ABC system, periplasmatic | ATP [cytosol] + Glycyl-L-asparagine [periplasm] + H2O [cytosol] -> ADP [cytosol] + Glycyl-L-asparagine [cytosol] + H+ [cytosol] + phosphate [cytosol] | several | - | - | -
GLYASPtex: Glycyl-L-aspartate diffusion extracellular to periplasm | Glycyl-L-aspartate [extracellular space] <-> Glycyl-L-aspartate [periplasm] | several | - | - | -
GLYASPabcpp: Glycyl-L-aspartate transport via ABC system, periplasmatic | ATP [cytosol] + Glycyl-L-aspartate [periplasm] + H2O [cytosol] -> ADP [cytosol] + Glycyl-L-aspartate [cytosol] + H+ [cytosol] + phosphate [cytosol] | several | - | - | -
GLYBtex: glycine betaine diffusion extracellular to periplasm | glycine betaine [extracellular space] <-> glycine betaine [periplasm] | several | - | - | -
GLYBabcpp: Glycine betaine transport via ABC system, periplasmatic | ATP [cytosol] + glycine betaine [periplasm] + H2O [cytosol] -> ADP [cytosol] + glycine betaine [cytosol] + H+ [cytosol] + phosphate [cytosol] | several | - | - | -